A KEGG organism pathway
Organism: Streptococcus pyogenes MGAS10750 (serotype M4) (Prokaryotes > Bacteria > Bacilli > Streptococcus)
The steps and any description are KEGG's general ones. This genome's genes are matched to them by orthology.

## Reaction sequence 1
1. alpha-D-Glucose => alpha-D-Glucose 6-phosphate. ATP + alpha-D-Glucose <=> ADP + alpha-D-Glucose 6-phosphate (R01786, EC 2.7.1.2). Catalysed by glucokinase: glcK (MGAS10750_Spy1365).
2. alpha-D-Glucose 6-phosphate <=> D-Fructose 6-phosphate (R13199, EC 5.3.1.9). Catalysed by glucose-6-phosphate isomerase: pgi (MGAS10750_Spy0179).
3. D-Fructose 6-phosphate => D-Fructose 1,6-bisphosphate. ATP + D-Fructose 6-phosphate <=> ADP + D-Fructose 1,6-bisphosphate (R00756, EC 2.7.1.11). Catalysed by 6-phosphofructokinase 1: pfk (MGAS10750_Spy1139).
4. D-Fructose 1,6-bisphosphate <=> Glycerone phosphate + D-Glyceraldehyde 3-phosphate (R01068, EC 4.1.2.13). Catalysed by fructose-bisphosphate aldolase, class II: fba (MGAS10750_Spy1663).
5. Glycerone phosphate <=> D-Glyceraldehyde 3-phosphate. D-Glyceraldehyde 3-phosphate <=> Glycerone phosphate (R01015, EC 5.3.1.1). Catalysed by triosephosphate isomerase (TIM): tpi (MGAS10750_Spy0528).
6. D-Glyceraldehyde 3-phosphate <=> 3-Phospho-D-glyceroyl phosphate. D-Glyceraldehyde 3-phosphate + Orthophosphate + NAD+ <=> 3-Phospho-D-glyceroyl phosphate + NADH + H+ (R01061, EC 1.2.1.12). Catalysed by glyceraldehyde 3-phosphate dehydrogenase (phosphorylating): plr (MGAS10750_Spy0228).
7. 3-Phospho-D-glyceroyl phosphate <=> 3-Phospho-D-glycerate. ATP + 3-Phospho-D-glycerate <=> ADP + 3-Phospho-D-glyceroyl phosphate (R01512, EC 2.7.2.3). Catalysed by phosphoglycerate kinase: pgk (MGAS10750_Spy1657).
8. 3-Phospho-D-glycerate <=> 2-Phospho-D-glycerate. 2-Phospho-D-glycerate <=> 3-Phospho-D-glycerate (R01518, EC 5.4.2.11). Catalysed by 2,3-bisphosphoglycerate-dependent phosphoglycerate mutase: gpmA (MGAS10750_Spy1272).
9. 2-Phospho-D-glycerate <=> Phosphoenolpyruvate. 2-Phospho-D-glycerate <=> Phosphoenolpyruvate + H2O (R00658, EC 4.2.1.11). Catalysed by enolase 1/2/3: eno (MGAS10750_Spy0639).
10. Phosphoenolpyruvate => Pyruvate. ATP + Pyruvate <=> ADP + Phosphoenolpyruvate (R00200, EC 2.7.1.40). Catalysed by pyruvate kinase: pyk (MGAS10750_Spy1138).

## Reaction sequence 2
1. D-Fructose 6-phosphate + D-Glyceraldehyde 3-phosphate <=> D-Erythrose 4-phosphate + D-Xylulose 5-phosphate (R01067, EC 2.2.1.1). Catalysed by transketolase: tkt (MGAS10750_Spy1485).
2. D-Erythrose 4-phosphate + D-Fructose 6-phosphate <=> Sedoheptulose 7-phosphate + D-Glyceraldehyde 3-phosphate. Sedoheptulose 7-phosphate + D-Glyceraldehyde 3-phosphate <=> D-Erythrose 4-phosphate + D-Fructose 6-phosphate (R08575, EC 2.2.1.2). Catalysed by transaldolase: MGAS10750_Spy1487, MGAS10750_Spy1755.
3. Sedoheptulose 7-phosphate + D-Glyceraldehyde 3-phosphate <=> D-Ribose 5-phosphate + D-Xylulose 5-phosphate (R01641, EC 2.2.1.1). Catalysed by transketolase: tkt.
4. D-Xylulose 5-phosphate <=> D-Ribulose 5-phosphate. D-Ribulose 5-phosphate <=> D-Xylulose 5-phosphate (R01529, EC 5.1.3.1). Catalysed by ribulose-phosphate 3-epimerase: rpe (MGAS10750_Spy0219).
5. D-Ribulose 5-phosphate <=> D-Ribose 5-phosphate. D-Ribose 5-phosphate <=> D-Ribulose 5-phosphate (R01056, EC 5.3.1.6). Catalysed by ribose 5-phosphate isomerase A: rpiA (MGAS10750_Spy0787).

## Reaction sequence 3
1. L-Serine => O-Acetyl-L-serine. L-Serine + Acetyl-CoA <=> O-Acetyl-L-serine + CoA (R00586, EC 2.3.1.30). Catalysed by serine O-acetyltransferase: cysE (MGAS10750_Spy1752).
2. O-Acetyl-L-serine + Hydrogen sulfide => L-Cysteine. O-Acetyl-L-serine + Hydrogen sulfide <=> L-Cysteine + Acetate (R00897, EC 2.5.1.47). Catalysed by cysteine synthase: cysM (MGAS10750_Spy1438).

## Reaction sequence 4
1. Acetyl-CoA <=> Acetyl phosphate. Acetyl-CoA + Orthophosphate <=> CoA + Acetyl phosphate (R00230, EC 2.3.1.8). Catalysed by phosphate acetyltransferase: pta (MGAS10750_Spy1001).
2. Acetyl phosphate <=> Acetate. ATP + Acetate <=> ADP + Acetyl phosphate (R00315, EC 2.7.2.1). Catalysed by acetate kinase: ackA (MGAS10750_Spy0101).

## Reaction sequence 5 (genes listed for only part of it)
1. D-Gluconic acid => 2-Dehydro-3-deoxy-D-gluconate. Reaction R01538. No gene is listed for this step.
2. 2-Dehydro-3-deoxy-D-gluconate => 2-Dehydro-3-deoxy-6-phospho-D-gluconate. ATP + 2-Dehydro-3-deoxy-D-gluconate <=> ADP + 2-Dehydro-3-deoxy-6-phospho-D-gluconate (R01541, EC 2.7.1.45). Catalysed by 2-dehydro-3-deoxygluconokinase: MGAS10750_Spy0545.
3. 2-Dehydro-3-deoxy-6-phospho-D-gluconate <=> D-Glyceraldehyde 3-phosphate + Pyruvate (R05605, EC 4.1.2.14). Catalysed by 2-dehydro-3-deoxyphosphogluconate aldolase / (4S)-4-hydroxy-2-oxoglutarate aldolase: kgdA (MGAS10750_Spy0546).
4. D-Glyceraldehyde 3-phosphate <=> 3-Phospho-D-glyceroyl phosphate. Reaction R01061 (plr), as in step 6 of reaction sequence 1.
5. 3-Phospho-D-glyceroyl phosphate <=> 3-Phospho-D-glycerate. Reaction R01512 (pgk), as in step 7 of reaction sequence 1.

## Further reactions
- Acetyl-CoA => Malonyl-CoA. ATP + Acetyl-CoA + HCO3- <=> ADP + Orthophosphate + Malonyl-CoA (R00742, EC 6.4.1.2). Catalysed by acetyl-CoA carboxylase, biotin carboxylase subunit: accC (MGAS10750_Spy1545); acetyl-CoA carboxylase carboxyl transferase subunit alpha: accD (MGAS10750_Spy1543); acetyl-CoA carboxylase carboxyl transferase subunit beta: accA (MGAS10750_Spy1544); acetyl-CoA carboxylase biotin carboxyl carrier protein: accB (MGAS10750_Spy1547).
- Acetoacetyl-CoA <=> Acetyl-CoA. 2 Acetyl-CoA <=> CoA + Acetoacetyl-CoA (R00238, EC 2.3.1.9). Catalysed by acetyl-CoA C-acetyltransferase: MGAS10750_Spy0124, MGAS10750_Spy0452, atoB (MGAS10750_Spy1453).
- Phosphoenolpyruvate => Oxaloacetate. Orthophosphate + Oxaloacetate <=> H2O + Phosphoenolpyruvate + CO2 (R00345, EC 4.1.1.31). Catalysed by phosphoenolpyruvate carboxylase: ppc (MGAS10750_Spy0524).
- D-Erythrose 4-phosphate + Glycerone phosphate => Sedoheptulose 1,7-bisphosphate. Sedoheptulose 1,7-bisphosphate <=> Glycerone phosphate + D-Erythrose 4-phosphate (R01829, EC 4.1.2.13). Catalysed by fructose-bisphosphate aldolase, class II: fba.
- Glycine => L-Serine. 5,10-Methylenetetrahydrofolate + Glycine + H2O <=> Tetrahydrofolate + L-Serine (R00945, EC 2.1.2.1). Catalysed by glycine hydroxymethyltransferase: glyA (MGAS10750_Spy1016).
- Glycine => Ammonia. Glycine + Tetrahydrofolate + NAD+ <=> 5,10-Methylenetetrahydrofolate + Ammonia + CO2 + NADH + H+ (R01221, EC 1.4.1.27). Catalysed by dihydrolipoyl dehydrogenase: acoL (MGAS10750_Spy0907).
- (S)-Malate <=> Pyruvate. (S)-Malate + NAD+ <=> Pyruvate + CO2 + NADH + H+ (R00214, EC 1.1.1.38). Catalysed by malate dehydrogenase (oxaloacetate-decarboxylating): MGAS10750_Spy0984.
- Formate + Tetrahydrofolate => 10-Formyltetrahydrofolate. Tetrahydrofolate + Formate + ATP <=> ADP + Orthophosphate + 10-Formyltetrahydrofolate (R00943, EC 6.3.4.3). Catalysed by formate--tetrahydrofolate ligase: fhs1 (MGAS10750_Spy1076), fhs2 (MGAS10750_Spy1866).
- 10-Formyltetrahydrofolate => 5,10-Methenyltetrahydrofolate. 5,10-Methenyltetrahydrofolate + H2O <=> 10-Formyltetrahydrofolate + H+ (R01655, EC 3.5.4.9). Catalysed by methylenetetrahydrofolate dehydrogenase (NADP+) / methenyltetrahydrofolate cyclohydrolase: folD (MGAS10750_Spy1341); methenyltetrahydrofolate cyclohydrolase: MGAS10750_Spy1865.
- 5,10-Methenyltetrahydrofolate => 5,10-Methylenetetrahydrofolate. 5,10-Methylenetetrahydrofolate + NADP+ <=> 5,10-Methenyltetrahydrofolate + NADPH (R01220, EC 1.5.1.5). Catalysed by methylenetetrahydrofolate dehydrogenase (NADP+) / methenyltetrahydrofolate cyclohydrolase: folD.
- Dihydrolipoylprotein => Lipoylprotein. Dihydrolipoylprotein + NAD+ <=> Lipoylprotein + NADH + H+ (R03815, EC 1.8.1.4). Catalysed by dihydrolipoyl dehydrogenase: acoL.
- D-Ribose 5-phosphate <=> 5-Phospho-alpha-D-ribose 1-diphosphate. ATP + D-Ribose 5-phosphate <=> AMP + 5-Phospho-alpha-D-ribose 1-diphosphate (R01049, EC 2.7.6.1). Catalysed by ribose-phosphate pyrophosphokinase: prsA2 (MGAS10750_Spy0018), MGAS10750_Spy0996.
- Pyruvate => Acetyl-CoA. Pyruvate + CoA + NAD+ <=> Acetyl-CoA + CO2 + NADH + H+ (R00209, EC 1.2.1.104). Catalysed by pyruvate dehydrogenase E1 component subunit alpha: acoA (MGAS10750_Spy0903); pyruvate dehydrogenase E1 component subunit beta: acoB (MGAS10750_Spy0904); dihydrolipoyl dehydrogenase: acoL; pyruvate dehydrogenase E2 component (dihydrolipoyllysine-residue acetyltransferase): acoC (MGAS10750_Spy0905).
- D-Glyceraldehyde 3-phosphate => 3-Phospho-D-glycerate. D-Glyceraldehyde 3-phosphate + NADP+ + H2O <=> 3-Phospho-D-glycerate + NADPH + H+ (R01058, EC 1.2.1.9). Catalysed by glyceraldehyde-3-phosphate dehydrogenase (NADP+): gapN (MGAS10750_Spy1221).
- 2-Oxoglutarate => Succinyl-CoA. 2-Oxoglutarate + CoA + NAD+ <=> Succinyl-CoA + CO2 + NADH + H+ (R08549, EC 1.2.1.105). Catalysed by dihydrolipoyl dehydrogenase: acoL.
- alpha-D-Glucose 6-phosphate <=> beta-D-Fructose 6-phosphate (R02740, EC 5.3.1.9). Catalysed by glucose-6-phosphate isomerase: pgi.
- L-Serine => Ammonia + Pyruvate. L-Serine <=> Pyruvate + Ammonia (R00220, EC 4.3.1.17). Catalysed by L-serine dehydratase: sdhB (MGAS10750_Spy1957), sdhA (MGAS10750_Spy1958).
- Ammonia => Carbamoyl phosphate. ATP + Ammonia + HCO3- <=> ADP + Carbamoyl phosphate + H2O (R00150, EC 2.7.2.2). Catalysed by carbamate kinase: arcC (MGAS10750_Spy1377).

Name of this pathway: Carbon metabolism - Streptococcus pyogenes MGAS10750 (serotype M4)
KEGG pathway spi01200
Class: Pathway map

## Modules complete in this genome
- Cysteine biosynthesis, serine => cysteine (M00021)
- Glycolysis, core module involving three-carbon compounds (M00002)
- PRPP biosynthesis, ribose-5P => PRPP (M00005)
- Glycolysis (Embden-Meyerhof pathway), glucose => pyruvate (M00001)
- Pentose phosphate pathway, non-oxidative phase, fructose-6P => ribose-5P (M00007)
- Phosphate acetyltransferase-acetate kinase pathway, acetyl-CoA => acetate (M00579)
- Pyruvate oxidation, pyruvate => acetyl-CoA (M00307)
